One subsystem of Path2Models BMID000000142469, a genome-scale metabolic model of Chlamydia psittaci M56: 15 reactions and 10 genes.
The model assigns no subsystems; reactions are grouped by the KEGG pathway of their KEGG reaction, so a group may be only a fragment of its pathway. Arrows are two-way because the pipeline did not curate directions.

reaction | equation | compartment | EC | gene rule | PMID
D-fructose-1,6-bisphosphate D-glyceraldehyde-3-phosphate-lyase (glycerone-phosphate-forming) | D-fructofuranose 1,6-bisphosphate(4-) ⇌ D-glyceraldehyde 3-phosphate + glycerone phosphate | intracellular | 4.1.2.13 | B602_0543 | -
D-glyceraldehyde-3-phosphate:NAD+ oxidoreductase (phosphorylating) | H(+) + NADH(2-) + 3-phosphonato-D-glyceroyl phosphate(4-) ⇌ D-glyceraldehyde 3-phosphate + NAD(+) + phosphate | intracellular | 1.2.1.12, 1.2.1.13, 1.2.1.59 | B602_0129 | -
D-glyceraldehyde-3-phosphate aldose-ketose-isomerase | glycerone phosphate ⇌ D-glyceraldehyde 3-phosphate | intracellular | 5.3.1.1 | B602_0340 | -
Sedoheptulose-7-phosphate:D-glyceraldehyde-3-phosphate glycolaldehyde transferase | sedoheptulose 7-phosphate(2-) + D-glyceraldehyde 3-phosphate ⇌ D-xylulose 5-phosphate(2-) + D-ribose 5-phosphate | intracellular | 2.2.1.1 | B602_0932 | -
D-ribose-5-phosphate aldose-ketose-isomerase | D-ribulose 5-phosphate(2-) ⇌ D-ribose 5-phosphate | intracellular | 5.3.1.20, 5.3.1.6 | B602_0686 | -
D-Ribulose-5-phosphate 3-epimerase | D-xylulose 5-phosphate(2-) ⇌ D-ribulose 5-phosphate(2-) | intracellular | 5.1.3.1 | B602_0597 | -
D-Fructose 6-phosphate:D-glyceraldehyde-3-phosphate glycolaldehyde transferase | D-xylulose 5-phosphate(2-) + D-erythrose 4-phosphate(2-) ⇌ D-glyceraldehyde 3-phosphate + beta-D-fructofuranose 6-phosphate(2-) | intracellular | 2.2.1.1 | B602_0932 | -
D-glyceraldehyde-3-phosphate:NADP+ oxidoreductase (phosphorylating) | H(+) + 3-phosphonato-D-glyceroyl phosphate(4-) + NADPH ⇌ NADP(+) + D-glyceraldehyde 3-phosphate + phosphate | intracellular | 1.2.1.13, 1.2.1.59 | B602_0129 | -
(S)-malate:NADP+ oxidoreductase | H(+) + oxaloacetate + NADPH ⇌ NADP(+) + (S)-malate | intracellular | 1.1.1.299, 1.1.1.82 | B602_0786 | -
(S)-malate:NAD+ oxidoreductase | H(+) + NADH(2-) + oxaloacetate ⇌ NAD(+) + (S)-malate | intracellular | 1.1.1.299, 1.1.1.37, 1.1.1.38 | B602_0786 | -
D-Fructose-1,6-bisphosphate 1-phosphohydrolase | H2O + D-fructofuranose 1,6-bisphosphate(4-) ⇌ beta-D-fructofuranose 6-phosphate(2-) + phosphate | intracellular | 3.1.3.11 | B602_0654 | -
Sedoheptulose 1,7-bisphosphate D-glyceraldehyde-3-phosphate-lyase | D-erythrose 4-phosphate(2-) + glycerone phosphate ⇌ sedoheptulose 1,7-bisphosphate(4-) | intracellular | 4.1.2.-, 4.1.2.13 | B602_0543 | -
ATP:3-phospho-D-glycerate 1-phosphotransferase | 3-phosphonato-D-glyceroyl phosphate(4-) + ADP ⇌ 3-phospho-D-glycerate + ATP | intracellular | 2.7.2.3 | B602_0073 | -
ATP:oxaloacetate carboxy-lyase (transphosphorylating;phosphoenolpyruvate-forming) | CO(2) + ADP + phosphoenolpyruvate ⇌ ATP + oxaloacetate | intracellular | 4.1.1.49 | B602_0985 | -
phosphate:oxaloacetate carboxy-lyase (adding phosphate;phosphoenolpyruvate-forming) | H(+) + oxaloacetate + phosphate ⇌ CO(2) + H2O + phosphoenolpyruvate | intracellular | 4.1.1.31 | B602_0985 | -

Subsystem: Carbon fixation in photosynthetic organisms